B_fragilis_HM_714 (behzadk/ParaGEM): Murein Biosynthesis
Organism: an organism or community that the file does not name
12 reactions and 8 genes.
The model file names no subsystems; reactions are grouped by the subsystem or pathway that their identifiers have in BiGG, VMH, KEGG or MetaCyc, so a group may be only a fragment of its pathway.

1. N-Acetylneuraminate pyruvate-lyase, EC 2.5.1.56
   N-Acetyl-D-mannosamine + H2O + Phosphoenolpyruvate => N-Acetylneuraminate + Phosphate  (cytosol)
   Genes: EIY92463_1 or EIZ00424_1

2. Murein D,D-carboxypeptidase (murein5p3p) (periplasm), EC 3.4.16.4
   H2O + Two linked disacharide pentapeptide and tripeptide murein units (uncrosslinked, middle of chain) => D-Alanine + Two linked disacharide tetrapeptide and tripeptide murein units (uncrosslinked, middle of chain)  (periplasm)
   Genes: EIZ02007_1

3. Murein polymerizing transglycosylase
   2 Undecaprenyl-diphospho-N-acetylmuramoyl-(N-acetylglucosamine)-L-ala-D-glu-meso-2,6-diaminopimeloyl-D-ala-D-ala [cytosol] => 2 H+ [cytosol] + 2 Undecaprenyl diphosphate [cytosol] + Two linked disacharide pentapeptide murein units (uncrosslinked, middle of chain) [periplasm]
   Genes: EIY94439_1 or EIZ00309_1 or EIZ01719_1

4. Murein crosslinking transpeptidase 1A:(A2pm->D-ala) (periplasm)
   Two linked disacharide pentapeptide murein units (uncrosslinked, middle of chain) => D-Alanine + Two disacharide linked murein units, pentapeptide crosslinked tetrapeptide (A2pm->D-ala) (middle of chain)  (periplasm)
   Genes: EIY88858_1

5. Murein D,D-carboxypeptidase (murein5px4p) (periplasm), EC 3.4.16.4
   H2O + Two disacharide linked murein units, pentapeptide crosslinked tetrapeptide (A2pm->D-ala) (middle of chain) => D-Alanine + Two disacharide linked murein units, tetrapeptide corsslinked tetrapeptide (A2pm->D-ala) (middle of chain)  (periplasm)
   Genes: EIZ02007_1

6. Murein crosslinking transpeptidase 1B:(A2pm->A2pm) (periplasm)
   Two linked disacharide pentapeptide murein units (uncrosslinked, middle of chain) => D-Alanyl-D-alanine + Two disacharide linked murein units, pentapeptide corsslinked tripeptide (A2pm->A2pm) (middle of chain)  (periplasm)
   Genes: EIY88858_1

7. Murein L,D-carboxypeptidase (murein5px3p) (periplasm), EC 3.4.17.13
   H2O + Two disacharide linked murein units, pentapeptide corsslinked tripeptide (A2pm->A2pm) (middle of chain) => D-Alanyl-D-alanine + Two disacharide linked murein units, tripeptide crosslinked tripeptide (A2pm->A2pm) (middle of chain)  (periplasm)

8. Murein D,D-carboxypeptidase (murein5p5p) (periplasm), EC 3.4.16.4
   H2O + Two linked disacharide pentapeptide murein units (uncrosslinked, middle of chain) => D-Alanine + Two linked disacharide pentapeptide and tetrapeptide murein units (uncrosslinked, middle of chain)  (periplasm)
   Genes: EIZ02007_1

9. Murein D,D-carboxypeptidase (murein5p4p) (periplasm), EC 3.4.16.4
   H2O + Two linked disacharide pentapeptide and tetrapeptide murein units (uncrosslinked, middle of chain) => D-Alanine + Two linked disacharide tetrapeptide murein units (uncrosslinked, middle of chain)  (periplasm)
   Genes: EIZ02007_1

10. Murein polymerizing transglycosylase 2 (three linked units)
   Undecaprenyl-diphospho-N-acetylmuramoyl-(N-acetylglucosamine)-L-ala-D-glu-meso-2,6-diaminopimeloyl-D-ala-D-ala [cytosol] + Two linked disacharide pentapeptide murein units (uncrosslinked, middle of chain) [periplasm] => H+ [cytosol] + Undecaprenyl diphosphate [cytosol] + Three linked disacharide pentapeptide murein units (uncrosslinked, middle of chain) [periplasm]
   Genes: EIZ00309_1 or EIZ01571_1

11. Murein crosslinking transpeptidase 1A:(A2pm->D-ala) (periplasm)
   Three linked disacharide pentapeptide murein units (uncrosslinked, middle of chain) => 2 D-Alanine + Three disacharide linked murein units (pentapeptide crosslinked tetrapeptide (A2pm->D-ala) tetrapeptide corsslinked tetrapeptide (A2pm->D-ala)) (middle of chain)  (periplasm)
   Genes: EIY88858_1

12. Murein D,D-carboxypeptidase (murein5px4px4p) (periplasm), EC 3.4.16.4
   H2O + Three disacharide linked murein units (pentapeptide crosslinked tetrapeptide (A2pm->D-ala) tetrapeptide corsslinked tetrapeptide (A2pm->D-ala)) (middle of chain) => D-Alanine + Three disacharide linked murein units (tetrapeptide crosslinked tetrapeptide (A2pm->D-ala) & tetrapeptide corsslinked tetrapeptide (A2pm->D-ala)) (middle of chain)  (periplasm)
   Genes: EIZ02007_1

Genes: EIY92463_1, EIZ00424_1, EIY88858_1, EIZ02007_1, EIY94439_1, EIZ00309_1, EIZ01719_1, EIZ01571_1